Xxh2_transposed_filled_constrained (YahyaFarooqi/AntiGEM): Glycolysis / Gluconeogenesis
Organism: Bacillus subtilis subsp. subtilis str. 168
10 reactions and 14 genes.
The model file names no subsystems; reactions are grouped by the subsystem or pathway that their identifiers have in BiGG, VMH, KEGG or MetaCyc, so a group may be only a fragment of its pathway.

1. Glucose-6-phosphate isomerase (PGI), EC 5.3.1.9
   D-Glucose 6-phosphate → D-Fructose 6-phosphate  (cytosol)
   Genes: pgi
   MetaNetX MNXR102535

2. Phosphofructokinase (PFK), EC 2.7.1.11
   ATP + D-Fructose 6-phosphate → ADP + D-Fructose 1,6-bisphosphate + H+  (cytosol)
   Genes: pfkA
   Rhea 16111, 16109; MetaNetX MNXR102507

3. Fructose-bisphosphate aldolase (FBA), EC 4.1.2.13
   D-Fructose 1,6-bisphosphate → Dihydroxyacetone phosphate + Glyceraldehyde 3-phosphate  (cytosol)
   Genes: iolJ or fbaA
   Rhea 14729, 14732; KEGG R01068; MetaNetX MNXR99459

4. Triose-phosphate isomerase (TPI), EC 5.3.1.1
   Dihydroxyacetone phosphate → Glyceraldehyde 3-phosphate  (cytosol)
   Genes: tpiA
   Rhea 18587, 18588; KEGG R01015; MetaNetX MNXR104918

5. Glyceraldehyde-3-phosphate dehydrogenase (GAPD), EC 1.2.1.12, 1.2.1.59
   Glyceraldehyde 3-phosphate + NAD+ + Phosphate → 3-Phospho-D-glyceroyl phosphate + H+ + NADH  (cytosol)
   Genes: gapA
   Rhea 10303, 10300; KEGG R01061; MetaNetX MNXR100040

6. Phosphoglycerate kinase (PGK), EC 2.7.2.3
   3-Phospho-D-glyceroyl phosphate + ADP → 3-Phospho-D-glycerate + ATP  (cytosol)
   Genes: pgk
   Rhea 14801, 14804; KEGG R01512; MetaNetX MNXR102538

7. Phosphoglycerate mutase (PGM), EC 5.4.2.1, 5.4.2.11, 5.4.2.12
   3-Phospho-D-glycerate → D-Glycerate 2-phosphate  (cytosol)
   Genes: pgm
   Rhea 15902, 15903; KEGG R01518; MetaNetX MNXR102547

8. Enolase (ENO), EC 4.2.1.11
   D-Glycerate 2-phosphate → H2O + Phosphoenolpyruvate  (cytosol)
   Genes: eno
   Rhea 10166, 10165; KEGG R00658; MetaNetX MNXR97932

9. Pyruvate kinase (PYK), EC 2.7.1.40
   ADP + H+ + Phosphoenolpyruvate → ATP + Pyruvate  (cytosol)
   Genes: pyk
   Rhea 18160, 18159; KEGG R00200; MetaNetX MNXR103371

10. Pyruvate dehydrogenase (PDH), EC 1.8.1.4, 1.2.1.51, 1.2.4.1, 2.3.1.12
   CoA + NAD+ + Pyruvate → Acetyl-CoA + CO2 + NADH  (cytosol)
   Genes: pdhA and pdhB and pdhC and pdhD
   Rhea 28043, 28045; KEGG R00209; MetaNetX MNXR102425